Cyanoamino acid metabolism in Bifidobacterium thermophilum RBL67
Subsystem of Path2Models BMID000000142219, a genome-scale metabolic model of Bifidobacterium thermophilum RBL67. It holds 7 reactions and 2 genes.
The model assigns no subsystems; reactions are grouped by the KEGG pathway of their KEGG reaction, so a group may be only a fragment of its pathway. Arrows are two-way because the pipeline did not curate directions.

reaction | equation | compartment | EC | gene rule | PMID
MNXR22682_i: RXN-5341.c | H2O + linamarin ⇌ beta-D-glucose + 2-hydroxy-2-methylpropanenitrile | intracellular | 3.2.1.21 | D805_0495 | -
MNXR23958_i: RXN-9674.c | beta-D-glucose + (2R)-2-hydroxy-2-methylbutanenitrile ⇌ lotaustralin + H2O | intracellular | 3.2.1.21 | D805_0495 | -
MNXR12066_i: RXN-9588.c | H2O + dhurrin ⇌ beta-D-glucose + (S)-4-hydroxymandelonitrile | intracellular | 3.2.1.-, 3.2.1.21 | D805_0495 | -
MNXR8496_i: amygdalin beta-glucosidase | H2O + (R)-amygdalin ⇌ (R)-prunasin + D-glucopyranose | intracellular | 3.2.1.117, 3.2.1.21 | D805_0495 | -
MNXR8497_i: (R)-Prunasin beta-D-glucohydrolase | H2O + (R)-prunasin ⇌ mandelonitrile + D-glucopyranose | intracellular | 3.2.1.118, 3.2.1.21 | D805_0495 | -
MNXR842_i: L-Asparagine amidohydrolase | NH4(+) + L-aspartate(1-) ⇌ L-asparagine zwitterion + H2O | intracellular | 3.5.1.1, 3.5.1.38, 3.5.5.4 | D805_1568 | -
MNXR844_i: L-aspartate:ammonia ligase (AMP-forming) | H(+) + diphosphate(3-) + AMP + L-asparagine zwitterion ⇌ NH4(+) + ATP + L-aspartate(1-) | intracellular | 6.3.1.1, 6.3.5.4 | D805_1568 | -